Reactions with no subsystem in an organism or community that the file does not name (part 93 of 167)
Subsystem of consensus_com (YunliEricHsieh/IMIC), a genome-scale metabolic model of an organism or community that the file does not name. It holds 47517 reactions and 12005 genes.

- MNXM1 + MNXM10 + MNXM617 => MNXM8 + MNXM281 in the cytosol_1. MNXR97399_c1_r, encoded by HLX43_05930 or HLX43_12780 or HLX43_13840.
- MNXM8 + MNXM1104711 => MNXM1 + MNXM10 + MNXM1104695 in the cytosol_1. MNXR188205_c1, encoded by HLX43_07675.
- MNXM1 + MNXM10 + MNXM732880 => MNXM8 + MNXM1118 in the cytosol_1. MNXR107413_c1_r, encoded by HLX43_04005.
- MNXM8 + MNXM1118 => MNXM1 + MNXM10 + MNXM732880 in the cytosol_1. MNXR107413_c1, encoded by HLX43_04915 or HLX43_04920.
- MNXM1 + MNXM10 + MNXM741173 + MNXM741240 => H2O + MNXM8 + MNXM735171 in the cytosol_1. MNXR146787_c1_r, encoded by HLX43_03365.
- H2O + MNXM8 + MNXM735171 => MNXM1 + MNXM10 + MNXM741173 + MNXM741240 in the cytosol_1. MNXR146787_c1, encoded by HLX43_03365.
- MNXM1 + MNXM10 + MNXM310 => MNXM8 + MNXM732881 in the cytosol_1. MNXR152942_c1_r, encoded by HLX43_00435 or HLX43_00890 or HLX43_03495 or HLX43_06905 or HLX43_07320.
- MNXM8 + MNXM732881 => MNXM1 + MNXM10 + MNXM310 in the cytosol_1. MNXR152942_c1, encoded by HLX43_00435 or HLX43_00620 or HLX43_00890 or HLX43_02155 or HLX43_02385 or HLX43_02740 or HLX43_03360 or HLX43_03415 or HLX43_03475 or HLX43_03495 or HLX43_04605 or HLX43_04840 or HLX43_04845 or HLX43_04850 or HLX43_04915 or HLX43_04920 or HLX43_06905 or HLX43_06960 or HLX43_06985 or HLX43_07320 or HLX43_07670 or HLX43_08395 or HLX43_08920 or HLX43_09735 or HLX43_11020 or HLX43_11280 or HLX43_11560 or HLX43_11825 or HLX43_12155 or HLX43_12310 or HLX43_12655 or HLX43_12780 or HLX43_12895 or HLX43_13200 or HLX43_15110 and HLX43_04165 or HLX43_05985 and HLX43_08785 or HLX43_15960 and HLX43_08810 and HLX43_12455 and HLX43_13045 and HLX43_15745 or HLX43_03280.
- MNXM1 + MNXM10 + MNXM737266 => H2O + MNXM8 + MNXM473 in the cytosol_1. MNXR152947_c1_r, encoded by HLX43_00435 or HLX43_00890 or HLX43_03495 or HLX43_06905 or HLX43_07320.
- MNXM8 + MNXM1104726 => MNXM1 + MNXM10 + MNXM1103776 in the cytosol_1. MNXR188207_c1, encoded by HLX43_07675.
- MNXM1 + MNXM10 + MNXM728348 => MNXM8 + MNXM2011 in the cytosol_1. MNXR146500_c1_r, encoded by HLX43_02410 or HLX43_04770 or HLX43_06745 or HLX43_06900 or HLX43_13230.
- MNXM8 + MNXM2011 => MNXM1 + MNXM10 + MNXM728349 in the cytosol_1. MNXR146499_c1, encoded by HLX43_05950 or HLX43_07910.
- 2 MNXM1 + MNXM10 + MNXM850 => H2O + MNXM8 + MNXM4270 in the cytosol_1. MNXR105348_c1_r, encoded by HLX43_02410 or HLX43_04770.
- H2O + MNXM8 + MNXM4270 => 2 MNXM1 + MNXM10 + MNXM850 in the cytosol_1. MNXR105348_c1, encoded by HLX43_02410 or HLX43_04770.
- 2 MNXM1 + MNXM10 + MNXM383 => H2O + MNXM8 + MNXM518 in the cytosol_1. MNXR95744_c1_r, encoded by HLX43_05085 or HLX43_05930 or HLX43_12780 or HLX43_13840.
- MNXM1 + MNXM738702 + MNXM518 => MNXM5 + MNXM1686 in the cytosol_1. MNXR107662_c1_r, encoded by HLX43_00435 or HLX43_00890 or HLX43_03495 or HLX43_06905 or HLX43_07320.
- MNXM5 + MNXM3963 => MNXM738702 + MNXM20 + MNXM13 in the cytosol_1. MNXR173084_c1, encoded by HLX43_14275.
- MNXM20 + MNXM729177 => MNXM741173 + MNXM1563 in the cytosol_1. MNXR104301_c1, encoded by HLX43_16165 or (HLX43_13290 and HLX43_13295).
- MNXM3 + MNXM741173 + MNXM90886 => MNXM11 + MNXM728294 + MNXM731032 in the cytosol_1. MNXR145080_c1, encoded by HLX43_00265 or HLX43_03370 or HLX43_03375 or HLX43_12765 or (HLX43_03370 and HLX43_03375).
- H2O + MNXM728294 => MNXM9 + MNXM1105760 in the cytosol_1. MNXR188533_c1, encoded by HLX43_16080.
- H2O + MNXM1105760 => MNXM168 + MNXM1108051 in the cytosol_1. MNXR190591_c1, encoded by HLX43_08330.
- MNXM158 + MNXM1108051 => H2O + MNXM1103104 in the cytosol_1. MNXR173048_c1_r, encoded by HLX43_12495.
- MNXM1103428 + MNXM1103104 => MNXM1 + MNXM1104559 + MNXM1104823 in the cytosol_1. MNXR189906_c1, encoded by HLX43_06525.
- 15 MNXM1 + 10 MNXM738702 + 5 MNXM731940 + MNXM8756 => 5 H2O + 10 MNXM5 + 5 MNXM13 + 5 MNXM740696 + MNXM8752 in the cytosol_1. MNXR137626_c1, encoded by HLX43_04695.
- MNXM5 + MNXM1105855 => MNXM1 + MNXM738702 + MNXM1104491 in the cytosol_1. MNXR192435_c1, encoded by HLX43_00700 or HLX43_11730.
- MNXM1 + MNXM738702 + MNXM1104491 => MNXM5 + MNXM1105855 in the cytosol_1. MNXR192435_c1_r, encoded by HLX43_14545.
- MNXM1105855 => MNXM1107898 in the cytosol_1. MNXR145972_c1, encoded by HLX43_12230.
- MNXM1107898 + MNXM739946 => MNXM258 + MNXM186 in the cytosol_1. MNXR106812_c1, encoded by HLX43_05965.
- MNXM258 + MNXM186 => MNXM1107898 + MNXM739945 in the cytosol_1. MNXR146555_c1, encoded by HLX43_02800.
- MNXM1107898 => MNXM1105856 in the cytosol_1. MNXR191976_c1_r, no gene assigned.
- MNXM1105856 => MNXM1106066 in the cytosol_1. MNXR102549_c1, encoded by HLX43_12855 and HLX43_12870.
- MNXM1106066 => MNXM1105856 in the cytosol_1. MNXR102549_c1_r, encoded by HLX43_03440.
- MNXM1105856 => MNXM1105858 in the cytosol_1. MNXR191107_c1_r, encoded by HLX43_07345.
- MNXM1105858 => MNXM1137717 in the cytosol_1. MNXR195411_c1_r, encoded by HLX51_13125 and HLX51_10805 or HLX51_01090 and HLX51_12170 or HLX51_10900.
- H2O + MNXM1137717 => MNXM9 + MNXM1105941 in the cytosol_1. MNXR195408_c1, encoded by HLX51_00255.
- MNXM9 + MNXM647 => MNXM1108138 + MNXM733114 in the cytosol_1. MNXR146176_c1, encoded by HLX43_11855.
- MNXM158 + MNXM1108138 => MNXM9 + MNXM492 in the cytosol_1. MNXR153408_c1_r, encoded by HLX43_12845.
- MNXM9 + MNXM935 => MNXM732487 + MNXM1108138 in the cytosol_1. MNXR146182_c1, encoded by HLX43_06225.
- MNXM1108138 + MNXM733114 => MNXM9 + MNXM647 in the cytosol_1. MNXR146176_c1_r, encoded by HLX43_11855.
- MNXM3 + MNXM647 => MNXM1 + MNXM40333 + MNXM736654 in the cytosol_1. MNXR153330_c1, encoded by HLX43_01275 or HLX43_01450 or HLX43_03450 or HLX43_04990 or HLX43_08940 or HLX43_09255 or HLX43_09705 or HLX43_11240.
- 18 MNXM1 + 12 MNXM738702 + 6 MNXM731940 + MNXM8603 => 6 H2O + 12 MNXM5 + 6 MNXM13 + 6 MNXM740696 + MNXM8708 in the cytosol_1. MNXR137628_c1, encoded by HLX43_01430.
- MNXM5 + MNXM737068 => MNXM1 + MNXM738702 + MNXM146363 in the cytosol_1. MNXR173194_c1, encoded by HLX43_04915.
- MNXM146363 => MNXM731281 in the cytosol_1. MNXR134053_c1, encoded by HLX43_14545.
- MNXM731281 => MNXM169454 in the cytosol_1. MNXR146751_c1_r, encoded by HLX43_06615 or HLX43_14545 or HLX43_16120.
- MNXM1 + MNXM738702 + MNXM169454 => MNXM5 + MNXM737068 in the cytosol_1. MNXR146762_c1_r, encoded by HLX43_14015.
- MNXM5 + MNXM737068 => MNXM1 + MNXM738702 + MNXM5071 in the cytosol_1. MNXR173195_c1, encoded by HLX43_14545.
- MNXM1 + cpd90019 => MNXM13 + MNXM11919 in the cytosol_1. MNXR137708_c1, encoded by HLX43_05495.
- MNXM11919 => MNXM101100 in the cytosol_1. MNXR137709_c1, no gene assigned.
- MNXM101100 => MNXM9 + MNXM3288 in the cytosol_1. MNXR137710_c1, encoded by HLX43_00435 or HLX43_00890 or HLX43_03495 or HLX43_06905.
- MNXM9 + MNXM3288 => MNXM101100 in the cytosol_1. MNXR137710_c1_r, encoded by HLX43_04230.
- MNXM101100 => MNXM11919 in the cytosol_1. MNXR137709_c1_r, no gene assigned.
- MNXM1 + MNXM3 + MNXM11919 => MNXM83 + MNXM40333 in the cytosol_1. MNXR113468_c1, encoded by HLX43_15405.
- MNXM40333 + MNXM152 => MNXM3 + MNXM257 in the cytosol_1. MNXR97804_c1_r, encoded by HLX43_05065.
- H2O + MNXM257 => MNXM9 + MNXM420 in the cytosol_1. MNXR102035_c1, encoded by HLX43_16080.
- MNXM3 + MNXM420 => MNXM1 + MNXM40333 + MNXM257 in the cytosol_1. MNXR104885_c1, encoded by HLX43_02800.
- 3 MNXM1 + MNXM2588 => MNXM5657 in the cytosol_1. MNXR112360_c1, encoded by HLX43_08225.
- MNXM5657 => 3 MNXM1 + MNXM2588 in the cytosol_1. MNXR112360_c1_r, encoded by HLX43_00795.
- MNXM1 + MNXM738702 + MNXM112 => MNXM5 + MNXM1233 in the cytosol_1. MNXR173151_c1, encoded by HLX43_04915.
- MNXM5 + MNXM1233 => MNXM1 + MNXM738702 + MNXM112 in the cytosol_1. MNXR173151_c1_r, encoded by HLX43_04915.
- MNXM112 => MNXM1108176 in the cytosol_1. MNXR153746_c1, encoded by HLX43_02085.
- MNXM1108176 => MNXM112 in the cytosol_1. MNXR153746_c1_r, encoded by HLX43_06085.
- MNXM3 + MNXM112 => MNXM1 + MNXM40333 + MNXM1106067 in the cytosol_1. MNXR173148_c1, encoded by HLX43_14010.
- MNXM1 + MNXM738702 + MNXM1108175 => MNXM5 + MNXM1233 in the cytosol_1. MNXR191940_c1, encoded by HLX43_09430.
- MNXM5 + MNXM1233 => MNXM1 + MNXM738702 + MNXM1108175 in the cytosol_1. MNXR191940_c1_r, encoded by HLX43_09430.
- MNXM1108175 => MNXM1092490 in the cytosol_1. MNXR157513_c1, encoded by HLX43_13530.
- MNXM3 + MNXM1092490 => MNXM1 + MNXM40333 + MNXM1106067 in the cytosol_1. MNXR157512_c1, no gene assigned.
- MNXM1 + MNXM1104266 + MNXM733230 => MNXM26 + MNXM3159 in the cytosol_1. MNXR116529_c1, encoded by HLX43_14030.
- MNXM26 + MNXM725881 => MNXM1 + MNXM1104266 + MNXM733969 in the cytosol_1. MNXR108502_c1_r, encoded by HLX43_00435 or HLX43_00890 or HLX43_03495 or HLX43_06905 or HLX43_07320.
- MNXM1104266 + MNXM731086 => MNXM727276 + MNXM731107 in the cytosol_1. MNXR111482_c1, encoded by HLX43_02745.
- MNXM8 + MNXM727276 + MNXM1105058 => MNXM10 + MNXM13 + MNXM1106156 in the cytosol_1. MNXR101667_c1, encoded by HLX43_06260 or HLX43_09280.
- 2 MNXM1 + MNXM10 + MNXM735208 => H2O + MNXM8 + MNXM479 in the cytosol_1. MNXR95004_c1_r, encoded by HLX43_00435 or HLX43_00890 or HLX43_03495 or HLX43_06905 or HLX43_07320.
- H2O + MNXM8 + MNXM479 => 2 MNXM1 + MNXM10 + MNXM735208 in the cytosol_1. MNXR95004_c1, encoded by HLX43_00435 or HLX43_00890 or HLX43_03495 or HLX43_06905 or HLX43_07320.
- 2 MNXM1 + MNXM10 + MNXM730246 => H2O + MNXM8 + MNXM726701 in the cytosol_1. MNXR151464_c1_r, encoded by HLX43_02150.
- H2O + MNXM8 + MNXM726701 => 2 MNXM1 + MNXM10 + MNXM730246 in the cytosol_1. MNXR151464_c1, encoded by HLX43_02160.
- 2 MNXM1 + MNXM10 + MNXM2422 => H2O + MNXM8 + MNXM2716 in the cytosol_1. MNXR107839_c1_r, encoded by HLX43_00435 or HLX43_00890 or HLX43_03495 or HLX43_06905 or HLX43_07320.
- H2O + MNXM8 + MNXM2716 => 2 MNXM1 + MNXM10 + MNXM2422 in the cytosol_1. MNXR107839_c1, encoded by HLX43_00435 or HLX43_00890 or HLX43_03495 or HLX43_06905 or HLX43_07320.
- 2 MNXM1 + MNXM10 + MNXM730078 => H2O + MNXM8 + MNXM1593 in the cytosol_1. MNXR107840_c1_r, encoded by HLX43_01510.
- H2O + MNXM8 + MNXM1593 => 2 MNXM1 + MNXM10 + MNXM730078 in the cytosol_1. MNXR107840_c1, encoded by HLX43_01510.
- MNXM1 + MNXM10 + MNXM1137655 => MNXM8 + MNXM2757 in the cytosol_1. MNXR134334_c1_r, encoded by HLX43_15420.
- MNXM8 + MNXM1106166 => MNXM1 + MNXM10 + MNXM1104713 in the cytosol_1. MNXR192518_c1, encoded by HLX43_12845.
- MNXM1 + MNXM10 + MNXM735455 => MNXM8 + MNXM1281 in the cytosol_1. MNXR147964_c1_r, encoded by HLX43_05155.
- H2O + 2 MNXM8 + MNXM1281 => 3 MNXM1 + 2 MNXM10 + MNXM1107769 in the cytosol_1. MNXR100587_c1, encoded by HLX43_13060.
- 2 MNXM1 + MNXM10 + MNXM268 => H2O + MNXM8 + MNXM741240 in the cytosol_1. MNXR151529_c1_r, encoded by HLX43_07320.
- H2O + MNXM8 + MNXM741240 => 2 MNXM1 + MNXM10 + MNXM268 in the cytosol_1. MNXR151529_c1, encoded by HLX43_07320.
- MNXM1 + MNXM10 + MNXM1214 => MNXM8 + MNXM739426 in the cytosol_1. MNXR101419_c1_r, encoded by HLX43_00615 or HLX43_11560 or HLX43_15610.
- MNXM8 + MNXM739426 => MNXM1 + MNXM10 + MNXM1214 in the cytosol_1. MNXR101419_c1, encoded by HLX43_00615 or HLX43_11560 or HLX43_15610.
- 2 MNXM1 + MNXM10 + MNXM1312 => H2O + MNXM8 + MNXM1895 in the cytosol_1. MNXR100083_c1_r, encoded by HLX43_00920.
- H2O + MNXM8 + MNXM1895 => 2 MNXM1 + MNXM10 + MNXM1312 in the cytosol_1. MNXR100083_c1, encoded by HLX43_03690.
- 2 MNXM1 + MNXM10 + MNXM738927 => H2O + MNXM8 + MNXM940 in the cytosol_1. MNXR104876_c1_r, encoded by HLX43_00435 or HLX43_00890 or HLX43_03495 or HLX43_06905 or HLX43_07320.
- MNXM8 + MNXM1103315 => MNXM1 + MNXM10 + MNXM1104572 in the cytosol_1. MNXR188212_c1, encoded by HLX43_01855 or HLX43_02745 or HLX43_07675.
- 2 MNXM1 + MNXM10 + MNXM645 => H2O + MNXM8 + MNXM1401 in the cytosol_1. MNXR94831_c1_r, encoded by HLX43_00435 or HLX43_00890 or HLX43_03495 or HLX43_06905 or HLX43_07320.
- H2O + MNXM8 + MNXM1401 => 2 MNXM1 + MNXM10 + MNXM645 in the cytosol_1. MNXR94831_c1, encoded by HLX43_00435 or HLX43_00890 or HLX43_03495 or HLX43_06905 or HLX43_07320.
- MNXM1 + MNXM10 + MNXM732894 => MNXM8 + MNXM169484 in the cytosol_1. MNXR148249_c1_r, encoded by HLX43_04915 or HLX43_04920.
- MNXM8 + MNXM169484 => MNXM1 + MNXM10 + MNXM732894 in the cytosol_1. MNXR148249_c1, encoded by HLX43_04915 or HLX43_04920.
- MNXM1 + MNXM10 + MNXM1106 => MNXM8 + MNXM1107676 in the cytosol_1. MNXR192399_c1_r, encoded by HLX43_00795.
- MNXM8 + MNXM1107676 => MNXM1 + MNXM10 + MNXM1106 in the cytosol_1. MNXR192399_c1, encoded by HLX43_02310 or HLX43_02315.
- 2 MNXM1 + MNXM10 + MNXM1572 => H2O + MNXM8 + MNXM305 in the cytosol_1. MNXR105358_c1_r, encoded by HLX43_14030.
- H2O + MNXM8 + MNXM727276 + MNXM305 => MNXM1 + MNXM10 + MNXM60 + MNXM1106156 in the cytosol_1. MNXR101668_c1, encoded by HLX43_01035 or HLX43_04210.
- 3 MNXM1 + MNXM10 + MNXM726803 => H2O + MNXM8 + MNXM730595 in the cytosol_1. MNXR151083_c1_r, encoded by HLX43_07675.
- H2O + MNXM8 + MNXM730595 => 3 MNXM1 + MNXM10 + MNXM726803 in the cytosol_1. MNXR151083_c1, encoded by HLX43_07675.
- MNXM1 + MNXM10 + MNXM1929 => MNXM8 + MNXM3040 in the cytosol_1. MNXR108543_c1_r, encoded by HLX43_00795.
- MNXM8 + MNXM3040 => MNXM1 + MNXM10 + MNXM1929 in the cytosol_1. MNXR108543_c1, encoded by HLX43_00795.
- MNXM1 + MNXM10 + MNXM3482 => MNXM8 + MNXM3460 in the cytosol_1. MNXR97263_c1_r, encoded by HLX43_02410 or HLX43_04770.
- MNXM8 + MNXM3460 => MNXM1 + MNXM10 + MNXM3482 in the cytosol_1. MNXR97263_c1, encoded by HLX43_02310 or HLX43_05135 and HLX43_02315 or HLX43_02735.
- MNXM1 + MNXM10 + MNXM733010 => 2 H2O + MNXM8 + MNXM848 in the cytosol_1. MNXR145234_c1_r, encoded by HLX43_00435 or HLX43_00890 or HLX43_03495 or HLX43_07320.
- 2 H2O + MNXM8 + MNXM848 => MNXM1 + MNXM10 + MNXM733010 in the cytosol_1. MNXR145234_c1, encoded by HLX43_00435 or HLX43_00890 or HLX43_03495 or HLX43_07320.
- 2 MNXM1 + MNXM10 + MNXM1107209 => H2O + MNXM8 + MNXM1174 in the cytosol_1. MNXR192167_c1_r, encoded by HLX43_03415 or HLX43_06135 or HLX43_06985.
- H2O + MNXM8 + MNXM1174 => 2 MNXM1 + MNXM10 + MNXM1107209 in the cytosol_1. MNXR192167_c1, encoded by HLX43_02325 and HLX43_08625.
- MNXM1 + MNXM10 + MNXM1104147 => MNXM8 + MNXM1104176 in the cytosol_1. MNXR109134_c1_r, encoded by HLX43_02745 or HLX43_11275.
- MNXM8 + MNXM1104176 => MNXM1 + MNXM10 + MNXM1104147 in the cytosol_1. MNXR109134_c1, encoded by HLX43_02320 or HLX43_02740 or HLX43_11280 and HLX43_07670.
- MNXM1 + MNXM10 + MNXM1104105 => MNXM8 + MNXM1106013 in the cytosol_1. MNXR189058_c1_r, encoded by HLX43_00435 or HLX43_00890 or HLX43_03495 or HLX43_06905 or HLX43_07320.
- MNXM8 + MNXM1106013 => MNXM1 + MNXM10 + MNXM1104105 in the cytosol_1. MNXR189058_c1, encoded by HLX43_00435 or HLX43_00890 or HLX43_03495 or HLX43_06905 or HLX43_07320.
- 2 MNXM1 + MNXM10 + MNXM3473 => H2O + MNXM8 + MNXM1633 in the cytosol_1. MNXR94840_c1_r, encoded by HLX43_00435 or HLX43_00890 or HLX43_03495 or HLX43_06905 or HLX43_07320.
- H2O + MNXM8 + MNXM1633 => 2 MNXM1 + MNXM10 + MNXM3473 in the cytosol_1. MNXR94840_c1, encoded by HLX43_00435 or HLX43_00890 or HLX43_03495 or HLX43_06905 or HLX43_07320.
- 2 MNXM1 + MNXM10 + MNXM3287 => H2O + MNXM8 + MNXM4183 in the cytosol_1. MNXR94912_c1_r, encoded by HLX43_00435 or HLX43_00890 or HLX43_03495 or HLX43_06905 or HLX43_07320.
- H2O + MNXM8 + MNXM4183 => 2 MNXM1 + MNXM10 + MNXM3287 in the cytosol_1. MNXR94912_c1, encoded by HLX43_00435 or HLX43_00890 or HLX43_03495 or HLX43_06905 or HLX43_07320.
- 2 MNXM1 + MNXM10 + MNXM730643 => H2O + MNXM8 + MNXM730543 in the cytosol_1. MNXR94928_c1_r, encoded by HLX43_00435 or HLX43_00890 or HLX43_03495 or HLX43_06905 or HLX43_07320.
- H2O + MNXM8 + MNXM730543 => 2 MNXM1 + MNXM10 + MNXM730643 in the cytosol_1. MNXR94928_c1, encoded by HLX43_00435 or HLX43_00890 or HLX43_03495 or HLX43_06905 or HLX43_07320.
- 2 MNXM1 + MNXM10 + MNXM732179 => H2O + MNXM8 + MNXM1057 in the cytosol_1. MNXR149018_c1_r, encoded by HLX43_00620 or HLX43_04845 or HLX43_04850 or HLX43_09735.
- H2O + MNXM8 + MNXM1057 => 2 MNXM1 + MNXM10 + MNXM732179 in the cytosol_1. MNXR149018_c1, encoded by HLX43_00435 or HLX43_00620 or HLX43_00890 or HLX43_02155 or HLX43_02385 or HLX43_02740 or HLX43_03360 or HLX43_03415 or HLX43_03475 or HLX43_03495 or HLX43_04605 or HLX43_04840 or HLX43_04845 or HLX43_04850 or HLX43_04915 or HLX43_04920 or HLX43_06905 or HLX43_06960 or HLX43_06985 or HLX43_07320 or HLX43_07670 or HLX43_08395 or HLX43_08920 or HLX43_09735 or HLX43_11020 or HLX43_11280 or HLX43_11560 or HLX43_11825 or HLX43_12155 or HLX43_12310 or HLX43_12655 or HLX43_12780 or HLX43_12895 or HLX43_13200 or HLX43_15110 and HLX43_04165 or HLX43_05985 and HLX43_08785 or HLX43_15960 and HLX43_08810 and HLX43_12455 and HLX43_13045 and HLX43_15745 or HLX43_03280.
- 2 MNXM1 + MNXM10 + MNXM91418 => H2O + MNXM8 + MNXM5416 in the cytosol_1. MNXR101326_c1_r, encoded by HLX43_06680.
- H2O + MNXM8 + MNXM5416 => 2 MNXM1 + MNXM10 + MNXM91418 in the cytosol_1. MNXR101326_c1, encoded by HLX43_14275.
- 2 MNXM1 + MNXM10 + MNXM1757 => H2O + MNXM8 + MNXM1763 in the cytosol_1. MNXR104368_c1_r, encoded by HLX43_00435 or HLX43_00890 or HLX43_03495 or HLX43_06905 or HLX43_07320.
- H2O + MNXM8 + MNXM1763 => 2 MNXM1 + MNXM10 + MNXM1757 in the cytosol_1. MNXR104368_c1, encoded by HLX43_00435 or HLX43_00890 or HLX43_03495 or HLX43_06905 or HLX43_07320.
- 2 MNXM1 + MNXM10 + MNXM2083 => H2O + MNXM8 + MNXM1527 in the cytosol_1. MNXR101805_c1_r, encoded by HLX43_00435 or HLX43_00890 or HLX43_03495 or HLX43_07320.
- H2O + MNXM8 + MNXM1527 => 2 MNXM1 + MNXM10 + MNXM2083 in the cytosol_1. MNXR101805_c1, encoded by HLX43_00435 or HLX43_00890 or HLX43_03495 or HLX43_07320.
- 2 MNXM1 + MNXM10 + MNXM4764 => H2O + MNXM8 + MNXM5879 in the cytosol_1. MNXR109411_c1_r, encoded by HLX43_00435 or HLX43_00890 or HLX43_03495 or HLX43_06905 or HLX43_07320.
- H2O + MNXM8 + MNXM5879 => 2 MNXM1 + MNXM10 + MNXM4764 in the cytosol_1. MNXR109411_c1, encoded by HLX43_00435 or HLX43_00890 or HLX43_03495 or HLX43_06905 or HLX43_07320.
- MNXM1 + MNXM10 + MNXM2194 => MNXM8 + MNXM3180 in the cytosol_1. MNXR109444_c1_r, encoded by HLX43_00435 or HLX43_00890 or HLX43_03495 or HLX43_06905 or HLX43_07320.
- MNXM8 + MNXM3180 => MNXM1 + MNXM10 + MNXM2194 in the cytosol_1. MNXR109444_c1, encoded by HLX43_00435 or HLX43_00890 or HLX43_03495 or HLX43_06905 or HLX43_07320.
- 2 MNXM1 + MNXM10 + MNXM2088 => H2O + MNXM8 + MNXM2194 in the cytosol_1. MNXR109445_c1_r, encoded by HLX43_00435 or HLX43_00890 or HLX43_03495 or HLX43_06905 or HLX43_07320.
- H2O + MNXM8 + MNXM2194 => 2 MNXM1 + MNXM10 + MNXM2088 in the cytosol_1. MNXR109445_c1, encoded by HLX43_00435 or HLX43_00890 or HLX43_03495 or HLX43_06905 or HLX43_07320.
- 2 MNXM1 + MNXM10 + MNXM1468 => H2O + MNXM8 + MNXM1816 in the cytosol_1. MNXR109457_c1_r, encoded by HLX43_00435 or HLX43_00890 or HLX43_03495 or HLX43_06905 or HLX43_07320.
- H2O + MNXM8 + MNXM1816 => 2 MNXM1 + MNXM10 + MNXM1468 in the cytosol_1. MNXR109457_c1, encoded by HLX43_00435 or HLX43_00890 or HLX43_03495 or HLX43_06905 or HLX43_07320.
- MNXM1 + MNXM10 + MNXM1854 => MNXM8 + MNXM736417 + MNXM726899 in the cytosol_1. MNXR109469_c1_r, encoded by HLX43_02740 or HLX43_07670 or HLX43_11280.
- MNXM8 + MNXM736417 + MNXM726899 => MNXM1 + MNXM10 + MNXM1854 in the cytosol_1. MNXR109469_c1, encoded by HLX43_02740 or HLX43_07670 or HLX43_11280.
- 2 MNXM1 + MNXM10 + MNXM5467 => H2O + MNXM8 + MNXM2927 in the cytosol_1. MNXR100670_c1_r, encoded by HLX43_02320 or HLX43_02740 or HLX43_11280 and HLX43_07670.
- H2O + MNXM8 + MNXM2927 => 2 MNXM1 + MNXM10 + MNXM5467 in the cytosol_1. MNXR100670_c1, encoded by HLX43_04695.
- MNXM1 + MNXM10 + MNXM5635 => MNXM8 + MNXM734595 in the cytosol_1. MNXR149252_c1_r, no gene assigned.
- MNXM8 + MNXM734595 => MNXM1 + MNXM10 + MNXM5635 in the cytosol_1. MNXR149252_c1, encoded by HLX43_11275.
- MNXM1 + MNXM10 + MNXM732149 => MNXM8 + 2 MNXM726899 in the cytosol_1. MNXR149285_c1_r, encoded by HLX43_13245.
- MNXM8 + 2 MNXM726899 => MNXM1 + MNXM10 + MNXM732149 in the cytosol_1. MNXR149285_c1, encoded by HLX43_13245.
- 2 MNXM1 + MNXM10 + MNXM2414 => H2O + MNXM8 + MNXM2149 in the cytosol_1. MNXR103375_c1_r, encoded by HLX43_12845.
- H2O + MNXM8 + MNXM2149 => 2 MNXM1 + MNXM10 + MNXM2414 in the cytosol_1. MNXR103375_c1, encoded by HLX43_12845.
- 2 MNXM1 + MNXM10 + MNXM1949 => H2O + MNXM8 + MNXM434 in the cytosol_1. MNXR110697_c1_r, encoded by HLX43_04230.
- MNXM9 + MNXM434 => MNXM280 + MNXM726339 in the cytosol_1. MNXR109737_c1, encoded by HLX43_03475 or HLX43_11020 or HLX43_12310.
- MNXM73 + MNXM726339 => MNXM1348 in the cytosol_1. MNXR111106_c1, encoded by HLX43_02415 or HLX43_04775 or HLX43_06750 or HLX43_13235 and HLX43_13240.
- H2O + MNXM1348 => MNXM9 + MNXM530 in the cytosol_1. MNXR109837_c1, encoded by HLX43_09195.
- MNXM9 + MNXM420 => MNXM386 + MNXM1108138 in the cytosol_1. MNXR146568_c1, encoded by HLX43_08230.
- MNXM732487 + MNXM1108138 => MNXM9 + MNXM935 in the cytosol_1. MNXR146182_c1_r, encoded by HLX43_10375.
- MNXM3 + MNXM935 => MNXM1 + MNXM40333 + MNXM1922 in the cytosol_1. MNXR97464_c1, encoded by HLX43_01080 or (HLX43_05645 and HLX43_05650 and HLX43_09550 and HLX43_09555).
- H2O + MNXM1922 => MNXM9 + MNXM935 in the cytosol_1. MNXR102031_c1, encoded by HLX43_08630.
- MNXM9 + MNXM1106022 => MNXM1137670 + MNXM1106065 in the cytosol_1. MNXR163030_c1, encoded by HLX43_04835 and HLX43_15755.
- MNXM1137670 + MNXM736965 => MNXM1107192 + MNXM1106720 in the cytosol_1. MNXR148097_c1_r, encoded by HLX43_12155.
- MNXM1107192 + MNXM1106720 => MNXM1137670 + MNXM736965 in the cytosol_1. MNXR148097_c1, encoded by HLX43_12845.
- MNXM1137670 + MNXM729800 => H2O + MNXM10816 in the cytosol_1. MNXR96248_c1_r, encoded by HLX43_03580 or HLX43_05125 or HLX43_07665 or HLX43_07920 or HLX43_09250 or HLX43_10595 or HLX43_15105.
- H2O + MNXM10816 => MNXM1137670 + MNXM729800 in the cytosol_1. MNXR96248_c1, encoded by HLX43_00670.
- MNXM1105026 + MNXM736965 => MNXM1107192 + MNXM1106720 in the cytosol_1. MNXR173330_c1_r, encoded by HLX43_02320 or HLX43_02740 or HLX43_07670 or HLX43_11280.
- MNXM1107192 + MNXM1106720 => MNXM1105026 + MNXM736965 in the cytosol_1. MNXR173330_c1, encoded by HLX43_02320 or HLX43_02740 or HLX43_07670 or HLX43_11280.
- MNXM3 + MNXM1105026 => MNXM1 + MNXM40333 + MNXM1105856 in the cytosol_1. MNXR107081_c1, encoded by HLX43_11015.
- MNXM1105856 => MNXM1106068 in the cytosol_1. MNXR136808_c1_r, encoded by HLX43_05430.
- H2O + 4 MNXM3 + 4 MNXM1106068 => 4 MNXM11 + 4 MNXM40333 + MNXM6281 in the cytosol_1. rxn90051_c1, encoded by HLX43_01860 or HLX43_08620 and HLX43_08810.
- MNXM40333 + MNXM1103553 => MNXM3 + MNXM1103285 in the cytosol_1. MNXR190718_c1_r, encoded by HLX43_12145.
- MNXM3 + MNXM60 + MNXM1105983 => MNXM1 + MNXM40333 + MNXM9 + MNXM728322 in the cytosol_1. MNXR111053_c1, no gene assigned.
- MNXM1 + MNXM1104266 + MNXM733231 => MNXM26 + MNXM3159 in the cytosol_1. MNXR173359_c1, encoded by HLX43_00395.
- MNXM26 + MNXM3159 => MNXM1 + MNXM1104266 + MNXM1101251 in the cytosol_1. MNXR108580_c1_r, encoded by HLX43_01455 or HLX43_07060.
- MNXM8 + MNXM1101251 => MNXM1 + MNXM10 + MNXM20 in the cytosol_1. MNXR111769_c1, no gene assigned.
- MNXM1 + MNXM10 + MNXM1105842 => MNXM8 + MNXM1104590 in the cytosol_1. MNXR191993_c1_r, encoded by HLX43_04915 or HLX43_04920.
- MNXM8 + MNXM1104590 => MNXM1 + MNXM10 + MNXM1105842 in the cytosol_1. MNXR191993_c1, encoded by HLX43_04915 or HLX43_04920.
- MNXM1 + MNXM10 + MNXM1107851 => MNXM8 + MNXM3633 in the cytosol_1. MNXR110845_c1_r, encoded by HLX43_00435 or HLX43_00890 or HLX43_03495 or HLX43_06905 or HLX43_07320.
- MNXM8 + MNXM3633 => MNXM1 + MNXM10 + MNXM1107851 in the cytosol_1. MNXR110845_c1, encoded by HLX43_00435 or HLX43_00890 or HLX43_03495 or HLX43_06905 or HLX43_07320.
- 2 MNXM1 + MNXM10 + MNXM1475 => H2O + MNXM8 + MNXM2121 in the cytosol_1. MNXR110855_c1_r, encoded by HLX43_00920.
- H2O + MNXM8 + MNXM2121 => 2 MNXM1 + MNXM10 + MNXM1475 in the cytosol_1. MNXR110855_c1, encoded by HLX43_00425.
- MNXM1 + MNXM10 + MNXM733586 => MNXM8 + MNXM733956 in the cytosol_1. MNXR153353_c1_r, encoded by HLX43_12040.
- MNXM8 + MNXM733956 => MNXM1 + MNXM10 + MNXM733586 in the cytosol_1. MNXR153353_c1, encoded by HLX43_12040.
- MNXM1 + MNXM10 + MNXM1105946 => MNXM8 + MNXM729189 in the cytosol_1. MNXR145167_c1_r, encoded by HLX43_00485.
- MNXM8 + MNXM729189 => MNXM1 + MNXM10 + MNXM1105946 in the cytosol_1. MNXR145167_c1, encoded by HLX43_00485.
- MNXM1 + MNXM10 + MNXM733553 => MNXM8 + MNXM740827 in the cytosol_1. MNXR147857_c1_r, encoded by HLX43_04915.
- MNXM8 + MNXM740827 => MNXM1 + MNXM10 + MNXM733553 in the cytosol_1. MNXR147857_c1, encoded by HLX43_04915.
- MNXM1 + MNXM10 + MNXM741253 => MNXM8 + MNXM731218 in the cytosol_1. MNXR144969_c1_r, encoded by HLX43_11475.
- MNXM8 + MNXM731218 => MNXM1 + MNXM10 + MNXM741253 in the cytosol_1. MNXR144969_c1, encoded by HLX43_11475.
- 2 MNXM1 + MNXM10 + MNXM737 => H2O + MNXM8 + MNXM2483 in the cytosol_1. MNXR111262_c1_r, encoded by HLX43_11675.
- H2O + MNXM8 + MNXM2483 => 2 MNXM1 + MNXM10 + MNXM737 in the cytosol_1. MNXR111262_c1, encoded by HLX43_11675.
- MNXM1 + MNXM10 + MNXM1105119 => MNXM8 + MNXM1092989 in the cytosol_1. MNXR150036_c1_r, encoded by HLX43_12845.
- MNXM8 + MNXM1092989 => MNXM1 + MNXM10 + MNXM1105119 in the cytosol_1. MNXR150036_c1, encoded by HLX43_09645.
- MNXM1 + MNXM10 + MNXM731117 => MNXM8 + MNXM1106940 in the cytosol_1. MNXR191302_c1_r, encoded by HLX43_02320 or HLX43_02740 or HLX43_11280 and HLX43_07670.
- MNXM1106940 => H2O + MNXM731119 in the cytosol_1. MNXR191300_c1, encoded by HLX43_02745 or HLX43_11275.
- H2O + MNXM731119 => MNXM1106940 in the cytosol_1. MNXR191300_c1_r, encoded by HLX43_02745 or HLX43_11275.
- MNXM8 + MNXM1106940 => MNXM1 + MNXM10 + MNXM731117 in the cytosol_1. MNXR191302_c1, encoded by HLX43_02320 or HLX43_02740 or HLX43_11280 and HLX43_07670.
- MNXM1 + MNXM10 + MNXM731112 => MNXM8 + MNXM1106938 in the cytosol_1. MNXR191306_c1_r, encoded by HLX43_02320 or HLX43_02740 or HLX43_11280 and HLX43_07670.
- MNXM1106938 => H2O + MNXM731114 in the cytosol_1. MNXR191304_c1, encoded by HLX43_02745 or HLX43_11275.
- H2O + MNXM731114 => MNXM1106938 in the cytosol_1. MNXR191304_c1_r, encoded by HLX43_02745 or HLX43_11275.
- MNXM8 + MNXM1106938 => MNXM1 + MNXM10 + MNXM731112 in the cytosol_1. MNXR191306_c1, encoded by HLX43_02320 or HLX43_02740 or HLX43_11280 and HLX43_07670.
- MNXM1 + MNXM10 + MNXM731107 => MNXM8 + MNXM1106936 in the cytosol_1. MNXR191310_c1_r, encoded by HLX43_02320 or HLX43_02740 or HLX43_11280 and HLX43_07670.
- MNXM1106936 => H2O + MNXM731109 in the cytosol_1. MNXR191308_c1, encoded by HLX43_02745 or HLX43_11275.
- H2O + MNXM731109 => MNXM1106936 in the cytosol_1. MNXR191308_c1_r, encoded by HLX43_02745 or HLX43_11275.
- MNXM8 + MNXM1106936 => MNXM1 + MNXM10 + MNXM731107 in the cytosol_1. MNXR191310_c1, encoded by HLX43_02320 or HLX43_02740 or HLX43_11280 and HLX43_07670.
- MNXM1 + MNXM10 + MNXM91783 => MNXM8 + MNXM1103305 in the cytosol_1. MNXR189195_c1_r, encoded by HLX43_02320 or HLX43_02740 or HLX43_11280 and HLX43_07670.
- MNXM8 + MNXM1103305 => MNXM1 + MNXM10 + MNXM91783 in the cytosol_1. MNXR189195_c1, encoded by HLX43_02320 or HLX43_02740 or HLX43_11280 and HLX43_07670.
- MNXM1 + MNXM10 + MNXM739237 => MNXM8 + MNXM730604 in the cytosol_1. MNXR150118_c1_r, encoded by HLX43_02320 or HLX43_02740 or HLX43_11280 and HLX43_07670.
- MNXM8 + MNXM730604 => MNXM1 + MNXM10 + MNXM739237 in the cytosol_1. MNXR150118_c1, encoded by HLX43_02320 or HLX43_02740 or HLX43_11280 and HLX43_07670.
- MNXM1 + MNXM10 + MNXM738151 => MNXM8 + MNXM738112 in the cytosol_1. MNXR111673_c1_r, encoded by HLX43_02320 or HLX43_02740 or HLX43_11280 and HLX43_07670.
- MNXM8 + MNXM738112 => MNXM1 + MNXM10 + MNXM738151 in the cytosol_1. MNXR111673_c1, encoded by HLX43_02320 or HLX43_02740 or HLX43_11280 and HLX43_07670.
- 2 MNXM1 + MNXM10 + MNXM1043 => H2O + MNXM8 + MNXM7260 in the cytosol_1. MNXR95733_c1_r, encoded by HLX43_00435 or HLX43_00890 or HLX43_03495 or HLX43_06905 or HLX43_07320.
- H2O + MNXM8 + MNXM7260 => 2 MNXM1 + MNXM10 + MNXM1043 in the cytosol_1. MNXR95733_c1, encoded by HLX43_00435 or HLX43_00890 or HLX43_03495 or HLX43_06905 or HLX43_07320.
- 2 MNXM1 + MNXM10 + MNXM402 => H2O + MNXM8 + MNXM11432 in the cytosol_1. MNXR95735_c1_r, encoded by HLX43_00435 or HLX43_00890 or HLX43_03495 or HLX43_06905 or HLX43_07320.
- H2O + MNXM8 + MNXM11432 => 2 MNXM1 + MNXM10 + MNXM402 in the cytosol_1. MNXR95735_c1, encoded by HLX43_00435 or HLX43_00890 or HLX43_03495 or HLX43_06905 or HLX43_07320.
- 2 MNXM1 + MNXM10 + MNXM314 => H2O + MNXM8 + MNXM13002 in the cytosol_1. MNXR95737_c1_r, encoded by HLX43_00435 or HLX43_00890 or HLX43_03495 or HLX43_06905 or HLX43_07320.
- H2O + MNXM8 + MNXM13002 => 2 MNXM1 + MNXM10 + MNXM314 in the cytosol_1. MNXR95737_c1, encoded by HLX43_00435 or HLX43_00890 or HLX43_03495 or HLX43_06905 or HLX43_07320.
- 2 MNXM1 + MNXM10 + MNXM3382 => H2O + MNXM8 + MNXM730613 in the cytosol_1. MNXR152954_c1_r, encoded by HLX43_00435 or HLX43_00890 or HLX43_03495 or HLX43_06905 or HLX43_07320.
- H2O + MNXM8 + MNXM730613 => 2 MNXM1 + MNXM10 + MNXM3382 in the cytosol_1. MNXR152954_c1, encoded by HLX43_00435 or HLX43_00890 or HLX43_03495 or HLX43_06905 or HLX43_07320.
- 2 MNXM1 + MNXM10 + MNXM7416 => H2O + MNXM8 + MNXM8711 in the cytosol_1. MNXR95759_c1_r, encoded by HLX43_00435 or HLX43_00890 or HLX43_03495 or HLX43_06905 or HLX43_07320.
- H2O + MNXM8 + MNXM8711 => 2 MNXM1 + MNXM10 + MNXM7416 in the cytosol_1. MNXR95759_c1, encoded by HLX43_00435 or HLX43_00890 or HLX43_03495 or HLX43_06905 or HLX43_07320.
- 2 MNXM1 + MNXM10 + MNXM750 => H2O + MNXM8 + MNXM2705 in the cytosol_1. MNXR95760_c1_r, encoded by HLX43_00435 or HLX43_00890 or HLX43_03495 or HLX43_06905 or HLX43_07320.
- H2O + MNXM8 + MNXM2705 => 2 MNXM1 + MNXM10 + MNXM750 in the cytosol_1. MNXR95760_c1, encoded by HLX43_00435 or HLX43_00890 or HLX43_03495 or HLX43_06905 or HLX43_07320.
- 2 MNXM1 + MNXM10 + MNXM12480 => H2O + MNXM8 + MNXM19927 in the cytosol_1. MNXR95761_c1_r, encoded by HLX43_14275.
- H2O + MNXM8 + MNXM19927 => 2 MNXM1 + MNXM10 + MNXM12480 in the cytosol_1. MNXR95761_c1, encoded by HLX43_14275.
- MNXM1 + MNXM10 + MNXM20 => MNXM8 + MNXM733231 in the cytosol_1. MNXR152922_c1_r, no gene assigned.
- MNXM8 + MNXM733231 => MNXM1 + MNXM10 + MNXM20 in the cytosol_1. MNXR152922_c1, encoded by HLX43_01480 or HLX43_10310.
- MNXM1 + MNXM10 + MNXM20 => MNXM8 + MNXM1101251 in the cytosol_1. MNXR111769_c1_r, encoded by HLX43_10375.
- MNXM8 + MNXM741109 => MNXM1 + MNXM10 + MNXM1602 in the cytosol_1. MNXR100878_c1, encoded by HLX43_14295 and HLX43_16160.
- MNXM1 + MNXM10 + MNXM6955 => H2O + MNXM8 + MNXM3196 in the cytosol_1. MNXR95106_c1_r, encoded by HLX43_11540.
- H2O + MNXM8 + MNXM3196 => MNXM1 + MNXM10 + MNXM6955 in the cytosol_1. MNXR95106_c1, no gene assigned.
- 2 MNXM1 + MNXM10 + MNXM5656 => H2O + MNXM8 + MNXM2968 in the cytosol_1. MNXR111837_c1_r, encoded by HLX43_00435 or HLX43_00890 or HLX43_03495 or HLX43_06905 or HLX43_07320.
- H2O + MNXM8 + MNXM2968 => 2 MNXM1 + MNXM10 + MNXM5656 in the cytosol_1. MNXR111837_c1, encoded by HLX43_00435 or HLX43_00890 or HLX43_03495 or HLX43_06905 or HLX43_07320.
- 2 MNXM1 + MNXM10 + MNXM6085 => H2O + MNXM8 + MNXM3835 in the cytosol_1. MNXR111859_c1_r, encoded by HLX43_00435 or HLX43_00890 or HLX43_03495 or HLX43_06905 or HLX43_07320.
- H2O + MNXM8 + MNXM3835 => 2 MNXM1 + MNXM10 + MNXM6085 in the cytosol_1. MNXR111859_c1, encoded by HLX43_00435 or HLX43_00620 or HLX43_00890 or HLX43_02155 or HLX43_02385 or HLX43_02740 or HLX43_03360 or HLX43_03415 or HLX43_03475 or HLX43_03495 or HLX43_04605 or HLX43_04840 or HLX43_04845 or HLX43_04850 or HLX43_04915 or HLX43_04920 or HLX43_06905 or HLX43_06960 or HLX43_06985 or HLX43_07320 or HLX43_07670 or HLX43_08395 or HLX43_08920 or HLX43_09735 or HLX43_11020 or HLX43_11280 or HLX43_11560 or HLX43_11825 or HLX43_12155 or HLX43_12310 or HLX43_12655 or HLX43_12780 or HLX43_12895 or HLX43_13200 or HLX43_15110 and HLX43_04165 or HLX43_05985 and HLX43_08785 or HLX43_15960 and HLX43_08810 and HLX43_12455 and HLX43_13045 and HLX43_15745 or HLX43_03280.
- 2 MNXM1 + MNXM10 + MNXM726250 => H2O + MNXM8 + MNXM730481 in the cytosol_1. MNXR150234_c1_r, encoded by HLX43_16170.
- H2O + MNXM8 + MNXM730481 => 2 MNXM1 + MNXM10 + MNXM726250 in the cytosol_1. MNXR150234_c1, encoded by HLX43_01535 or HLX43_06050 or HLX43_09910 or HLX43_14900.
- MNXM1 + MNXM10 + MNXM1137687 => H2O + MNXM8 + MNXM2779 in the cytosol_1. MNXR195380_c1_r, encoded by HLX43_05230.
- H2O + MNXM8 + MNXM2779 => MNXM1 + MNXM10 + MNXM1137687 in the cytosol_1. MNXR195380_c1, encoded by HLX43_05230.
- 2 MNXM1 + MNXM10 + MNXM1104585 => MNXM8 + MNXM10007 in the cytosol_1. MNXR124968_c1_r, encoded by HLX43_12845.
- MNXM10007 => MNXM1 + H2O + MNXM1104649 in the cytosol_1. MNXR125514_c1_r, encoded by HLX43_06300.
- 2 MNXM1 + H2O + MNXM1015 => MNXM13 + MNXM729302 + MNXM732376 in the cytosol_1. MNXR173403_c1, encoded by HLX43_00620 or HLX43_04845 or HLX43_04850.
- MNXM1 + MNXM738702 + MNXM729302 + MNXM1873 => H2O + MNXM5 + MNXM529 in the cytosol_1. MNXR107706_c1_r, encoded by HLX51_00250.
- MNXM3 + MNXM529 + MNXM741611 => MNXM1 + MNXM40333 + MNXM9 + MNXM1446 in the cytosol_1. MNXR105013_c1, no gene assigned.
- MNXM3 + MNXM1104679 + MNXM1446 => MNXM1 + MNXM40333 + MNXM9 + MNXM732168 in the cytosol_1. MNXR148841_c1, encoded by HLX43_07090.
- MNXM1 + MNXM738783 => MNXM13 + MNXM1106156 in the cytosol_1. MNXR123164_c1, encoded by HLX43_04840.
- 2 MNXM1 + 2 MNXM738702 + MNXM19347 => 2 H2O + 2 MNXM5 + MNXM1093360 in the cytosol_1. MNXR112800_c1, encoded by HLX43_04230.
- MNXM5 + MNXM740330 => MNXM1 + MNXM738702 + MNXM730690 in the cytosol_1. MNXR173234_c1, encoded by HLX43_04915.
- MNXM1 + MNXM1104890 + MNXM4356 => MNXM1102128 + MNXM19914 in the cytosol_1. MNXR112851_c1, encoded by HLX43_11055.
- MNXM1102128 + MNXM7773 => MNXM1104890 + MNXM735019 in the cytosol_1. MNXR111814_c1_r, encoded by HLX43_04230.
- MNXM1104890 + MNXM3152 => MNXM1102128 + MNXM13157 in the cytosol_1. MNXR110814_c1, encoded by HLX43_13270.
- MNXM1102128 + MNXM11141 => MNXM1104890 + MNXM729654 in the cytosol_1. MNXR111816_c1_r, encoded by HLX43_04230.
- MNXM1104890 + MNXM735019 => MNXM1102128 + MNXM7773 in the cytosol_1. MNXR111814_c1, encoded by HLX43_04230.
- MNXM1102128 + MNXM741080 => MNXM1104890 + MNXM169484 in the cytosol_1. MNXR150200_c1_r, encoded by HLX43_04230.
- MNXM1104890 + MNXM729654 => MNXM1102128 + MNXM11141 in the cytosol_1. MNXR111816_c1, encoded by HLX43_04230.
- MNXM1102128 + MNXM741082 => MNXM1104890 + MNXM169484 in the cytosol_1. MNXR150202_c1_r, encoded by HLX43_00435 or HLX43_00890 or HLX43_03495 or HLX43_06905 or HLX43_07320.
- MNXM1104890 + MNXM169484 => MNXM1102128 + MNXM741080 in the cytosol_1. MNXR150200_c1, encoded by HLX43_04230.
- MNXM1102128 + MNXM10548 => MNXM1104890 + MNXM162349 in the cytosol_1. MNXR106962_c1_r, encoded by HLX43_14030.
- MNXM1104890 + MNXM169484 => MNXM1102128 + MNXM741082 in the cytosol_1. MNXR150202_c1, encoded by HLX43_00435 or HLX43_00890 or HLX43_03495 or HLX43_06905 or HLX43_07320.
- MNXM1102128 + MNXM14692 => MNXM1104890 + MNXM4356 in the cytosol_1. MNXR112850_c1_r, encoded by HLX43_04230.
- MNXM1104890 + MNXM162349 => MNXM1102128 + MNXM10548 in the cytosol_1. MNXR106962_c1, encoded by HLX43_06810.
- MNXM1102128 + MNXM19914 => MNXM1 + MNXM1104890 + MNXM4356 in the cytosol_1. MNXR112851_c1_r, no gene assigned.
- H2O + MNXM1104890 => MNXM1102128 + MNXM1105765 in the cytosol_1. MNXR188956_c1, encoded by HLX43_05160.
- MNXM1102128 + MNXM739669 => MNXM1104529 + MNXM732762 in the cytosol_1. MNXR151860_c1_r, encoded by HLX51_08430.
- 24 MNXM1104529 + MNXM5623 => 24 MNXM1102128 + MNXM8312 in the cytosol_1. MNXR136310_c1, encoded by HLX51_07395 and HLX51_04075.
- 24 MNXM1102128 + MNXM8989 => 24 MNXM1104529 + MNXM5882 in the cytosol_1. MNXR136303_c1_r, encoded by HLX51_00250.
- MNXM1104529 => MNXM1101258 in the cytosol_1. MNXR151539_c1, encoded by HLX51_09850.
- H2O + 2 MNXM8 + MNXM1101258 => 3 MNXM1 + 2 MNXM10 + MNXM1105744 in the cytosol_1. MNXR152100_c1, encoded by HLX51_13125 and HLX51_10805 or HLX51_01090 and HLX51_12170 or HLX51_10900.
- MNXM1 + MNXM10 + MNXM16902 => MNXM8 + MNXM1106903 in the cytosol_1. MNXR150456_c1_r, encoded by HLX43_14030.
- MNXM8 + MNXM1106903 => MNXM1 + MNXM10 + MNXM16902 in the cytosol_1. MNXR150456_c1, encoded by HLX43_14030.
- MNXM1 + MNXM10 + MNXM730690 => MNXM8 + MNXM740330 in the cytosol_1. MNXR173232_c1_r, encoded by HLX43_04915.
- MNXM8 + MNXM740330 => MNXM1 + MNXM10 + MNXM730690 in the cytosol_1. MNXR173232_c1, encoded by HLX43_04915.
- MNXM1 + MNXM10 + MNXM735718 => MNXM8 + MNXM740330 in the cytosol_1. MNXR173233_c1_r, encoded by HLX43_04915.
- MNXM8 + MNXM740330 => MNXM1 + MNXM10 + MNXM735718 in the cytosol_1. MNXR173233_c1, encoded by HLX43_04915.
- MNXM1 + MNXM10 + MNXM735688 => MNXM8 + MNXM1820 in the cytosol_1. MNXR146245_c1_r, encoded by HLX43_03080.
- MNXM8 + MNXM1820 => MNXM1 + MNXM10 + MNXM735688 in the cytosol_1. MNXR146245_c1, encoded by HLX43_03080.
- MNXM1 + MNXM10 + MNXM310 => MNXM8 + MNXM732880 in the cytosol_1. MNXR152943_c1_r, encoded by HLX43_04915.
- H2O + MNXM8 + MNXM732880 => 2 MNXM1 + MNXM10 + MNXM731835 in the cytosol_1. MNXR101018_c1, encoded by HLX43_13770.
- MNXM1 + MNXM10 + MNXM1105058 => MNXM8 + MNXM1105920 in the cytosol_1. MNXR192599_c1_r, encoded by HLX43_13270.
- MNXM8 + MNXM1105920 => MNXM1 + MNXM10 + MNXM1105058 in the cytosol_1. MNXR192599_c1, encoded by HLX43_04695 and HLX43_05160.
- MNXM1 + MNXM10 + MNXM1105841 => MNXM8 + MNXM1104590 in the cytosol_1. MNXR191994_c1_r, encoded by HLX43_13270.
- MNXM8 + MNXM1104590 => MNXM1 + MNXM10 + MNXM1105841 in the cytosol_1. MNXR191994_c1, encoded by HLX43_13270.
- MNXM1 + MNXM10 + MNXM731842 => MNXM8 + MNXM1104590 in the cytosol_1. MNXR173514_c1_r, encoded by HLX43_04915 or HLX43_04920.
- MNXM8 + MNXM1104590 => MNXM1 + MNXM10 + MNXM731842 in the cytosol_1. MNXR173514_c1, encoded by HLX43_04915 or HLX43_04920.
- MNXM1 + MNXM10 + MNXM741255 => MNXM8 + MNXM731220 in the cytosol_1. MNXR173530_c1_r, encoded by HLX43_10080.
- MNXM8 + MNXM731220 => MNXM1 + MNXM10 + MNXM741255 in the cytosol_1. MNXR173530_c1, encoded by HLX43_10080.